Pathway: Metabolic pathways - Candidatus Vallotiella hemipterorum (part 3 of 4)
KEGG pathway vtr01100
Organism: Candidatus Vallotiella hemipterorum (Prokaryotes > Bacteria > Betaproteobacteria > Vallotiella)
Genes are placed on KEGG's reference pathway by orthology. The organism may not use every step.

[KDO2-lipid A biosynthesis, Raetz pathway, LpxL-LpxM type (module M00060, partly present)]
Step 6: Lipid A disaccharide <=> 2,3,2'3'-Tetrakis(3-hydroxytetradecanoyl)-D-glucosaminyl-1,6-beta-D-glucosamine 1,4'-bisphosphate. ATP + Lipid A disaccharide <=> ADP + 2,3,2'3'-Tetrakis(3-hydroxytetradecanoyl)-D-glucosaminyl-1,6-beta-D-glucosamine 1,4'-bisphosphate (R04657, EC 2.7.1.130). Catalysed by tetraacyldisaccharide 4'-kinase: lpxK (MYVALT_F_01040).
Step 7: 2,3,2'3'-Tetrakis(3-hydroxytetradecanoyl)-D-glucosaminyl-1,6-beta-D-glucosamine 1,4'-bisphosphate <=> 3-Deoxy-D-manno-octulosonyl-lipid IV(A). 2,3,2'3'-Tetrakis(3-hydroxytetradecanoyl)-D-glucosaminyl-1,6-beta-D-glucosamine 1,4'-bisphosphate + CMP-3-deoxy-D-manno-octulosonate <=> 3-Deoxy-D-manno-octulosonyl-lipid IV(A) + CMP (R04658, EC 2.4.99.12). Catalysed by 3-deoxy-D-manno-octulosonic-acid transferase: waaA (MYVALT_G_02140).
Step 8: 3-Deoxy-D-manno-octulosonyl-lipid IV(A) <=> KDO2-lipid IVA. 3-Deoxy-D-manno-octulosonyl-lipid IV(A) + CMP-3-deoxy-D-manno-octulosonate <=> KDO2-lipid IVA + CMP (R05074, EC 2.4.99.13). Catalysed by 3-deoxy-D-manno-octulosonic-acid transferase: waaA.
Step 9: KDO2-lipid IVA <=> Lauroyl-KDO2-lipid IV(A). Reaction R05146. No gene is listed for this step.
Step 10: Lauroyl-KDO2-lipid IV(A) <=> KDO2-lipid A. Reaction R05075. No gene is listed for this step.

[C5 isoprenoid biosynthesis, non-mevalonate pathway (module M00096, partly present)]
Step 1: D-Glyceraldehyde 3-phosphate + Pyruvate <=> 1-Deoxy-D-xylulose 5-phosphate. Pyruvate + D-Glyceraldehyde 3-phosphate <=> 1-Deoxy-D-xylulose 5-phosphate + CO2 (R05636, EC 2.2.1.7). Catalysed by 1-deoxy-D-xylulose-5-phosphate synthase: dxs (MYVALT_C_00230).
Step 2: 1-Deoxy-D-xylulose 5-phosphate <=> 2-C-Methyl-D-erythritol 4-phosphate. 2-C-Methyl-D-erythritol 4-phosphate + NADP+ <=> 1-Deoxy-D-xylulose 5-phosphate + NADPH + H+ (R05688, EC 1.1.1.267). Catalysed by 1-deoxy-D-xylulose-5-phosphate reductoisomerase: dxr (MYVALT_F_03120).
Step 3: 2-C-Methyl-D-erythritol 4-phosphate <=> 4-(Cytidine 5'-diphospho)-2-C-methyl-D-erythritol. 2-C-Methyl-D-erythritol 4-phosphate + CTP <=> 4-(Cytidine 5'-diphospho)-2-C-methyl-D-erythritol + Diphosphate (R05633, EC 2.7.7.60). Catalysed by 2-C-methyl-D-erythritol 4-phosphate cytidylyltransferase: ispD (MYVALT_F_02800).
Step 4: 4-(Cytidine 5'-diphospho)-2-C-methyl-D-erythritol <=> 2-Phospho-4-(cytidine 5'-diphospho)-2-C-methyl-D-erythritol. 4-(Cytidine 5'-diphospho)-2-C-methyl-D-erythritol + ATP <=> 2-Phospho-4-(cytidine 5'-diphospho)-2-C-methyl-D-erythritol + ADP (R05634, EC 2.7.1.148). Catalysed by 4-diphosphocytidyl-2-C-methyl-D-erythritol kinase: ispE (MYVALT_G_01130).
Step 5: 2-Phospho-4-(cytidine 5'-diphospho)-2-C-methyl-D-erythritol <=> 2-C-Methyl-D-erythritol 2,4-cyclodiphosphate. 2-Phospho-4-(cytidine 5'-diphospho)-2-C-methyl-D-erythritol <=> 2-C-Methyl-D-erythritol 2,4-cyclodiphosphate + CMP (R05637, EC 4.6.1.12). Catalysed by 2-C-methyl-D-erythritol 2,4-cyclodiphosphate synthase: ispF (MYVALT_F_02810).
Step 6: 2-C-Methyl-D-erythritol 2,4-cyclodiphosphate <=> 1-Hydroxy-2-methyl-2-butenyl 4-diphosphate. 2-C-Methyl-D-erythritol 2,4-cyclodiphosphate + 2 Reduced ferredoxin <=> 1-Hydroxy-2-methyl-2-butenyl 4-diphosphate + H2O + 2 Oxidized ferredoxin (R08689, EC 1.17.7.1). Catalysed by (E)-4-hydroxy-3-methylbut-2-enyl-diphosphate synthase: ispG (MYVALT_F_03750). Alternatively: 1-Hydroxy-2-methyl-2-butenyl 4-diphosphate + H2O + Oxidized flavodoxin <=> 2-C-Methyl-D-erythritol 2,4-cyclodiphosphate + Reduced flavodoxin (R10859, EC 1.17.7.3). Catalysed by (E)-4-hydroxy-3-methylbut-2-enyl-diphosphate synthase: ispG.
Step 7: 1-Hydroxy-2-methyl-2-butenyl 4-diphosphate <=> Isopentenyl diphosphate. 1-Hydroxy-2-methyl-2-butenyl 4-diphosphate + 2 Reduced ferredoxin + 2 H+ <=> Isopentenyl diphosphate + 2 Oxidized ferredoxin + H2O (R05884, EC 1.17.7.4). Catalysed by 4-hydroxy-3-methylbut-2-en-1-yl diphosphate reductase: ispH2 (MYVALT_F_01230).
Step 8: Isopentenyl diphosphate <=> Dimethylallyl diphosphate. Reaction R01123. No gene is listed for this step.

[De novo pyrimidine biosynthesis, glutamine (+ PRPP) => UMP (module M00051, partly present)]
Step 1: L-Glutamine <=> Carbamoyl phosphate. 2 ATP + L-Glutamine + HCO3- + H2O <=> 2 ADP + Orthophosphate + L-Glutamate + Carbamoyl phosphate (R00575, EC 6.3.5.5). Catalysed by carbamoyl-phosphate synthase large subunit: carB (MYVALT_C_00020); carbamoyl-phosphate synthase small subunit: carA (MYVALT_C_00010).
Step 2: Carbamoyl phosphate <=> N-Carbamoyl-L-aspartate. Carbamoyl phosphate + L-Aspartate <=> Orthophosphate + N-Carbamoyl-L-aspartate (R01397, EC 2.1.3.2). Catalysed by aspartate carbamoyltransferase catalytic subunit: pyrB (MYVALT_G_01980).
Step 3: N-Carbamoyl-L-aspartate <=> (S)-Dihydroorotate. (S)-Dihydroorotate + H2O <=> N-Carbamoyl-L-aspartate (R01993, EC 3.5.2.3). Catalysed by dihydroorotase: pyrC (MYVALT_G_01330), pyrC' (MYVALT_G_01990).
Step 4: (S)-Dihydroorotate <=> Orotate. (S)-Dihydroorotate + Quinone <=> Orotate + Hydroquinone (R01868, EC 1.3.5.2). Catalysed by dihydroorotate dehydrogenase: pyrD (MYVALT_F_02750).
Step 5: Orotate + 5-Phospho-alpha-D-ribose 1-diphosphate <=> Orotidine 5'-phosphate. Orotidine 5'-phosphate + Diphosphate <=> Orotate + 5-Phospho-alpha-D-ribose 1-diphosphate (R01870, EC 2.4.2.10). Catalysed by orotate phosphoribosyltransferase: pyrE (MYVALT_G_00010).
Step 6: Orotidine 5'-phosphate <=> UMP. Orotidine 5'-phosphate <=> UMP + CO2 (R00965, EC 4.1.1.23). Catalysed by orotidine-5'-phosphate decarboxylase: pyrF (MYVALT_F_00410).

[Thiamine biosynthesis, prokaryotes, AIR (+ DXP/glycine) => TMP/TPP (module M00895, partly present)]
Step 1: Sulfur-carrier protein <=> Adenylyl-[sulfur-carrier protein]. Reaction R07459. No gene is listed for this step.
Step 2: Adenylyl-[sulfur-carrier protein] <=> Thiocarboxy-[sulfur-carrier protein]. Reaction R07461. No gene is listed for this step.
Step 3: New starting compound: Glycine <=> Iminoglycine. Glycine + Oxygen <=> Iminoglycine + Hydrogen peroxide (R07463, EC 1.4.3.19). Catalysed by glycine oxidase: thiO (MYVALT_E_00380).
Step 4: 1-Deoxy-D-xylulose 5-phosphate + Iminoglycine + Thiocarboxy-[sulfur-carrier protein] <=> 2-[(2R,5Z)-2-Carboxy-4-methylthiazol-5(2H)-ylidene]ethyl phosphate. 1-Deoxy-D-xylulose 5-phosphate + Iminoglycine + Thiocarboxy-[sulfur-carrier protein] <=> 2-[(2R,5Z)-2-Carboxy-4-methylthiazol-5(2H)-ylidene]ethyl phosphate + Sulfur-carrier protein + 2 H2O (R10247, EC 2.8.1.10). Catalysed by thiazole synthase: thiG (MYVALT_E_00400).
Step 5: 2-[(2R,5Z)-2-Carboxy-4-methylthiazol-5(2H)-ylidene]ethyl phosphate <=> 2-(2-Carboxy-4-methylthiazol-5-yl)ethyl phosphate. Reaction R09977. No gene is listed for this step.
Step 6: New starting compound: Aminoimidazole ribotide <=> 4-Amino-2-methyl-5-(phosphooxymethyl)pyrimidine. Aminoimidazole ribotide + S-Adenosyl-L-methionine <=> 4-Amino-2-methyl-5-(phosphooxymethyl)pyrimidine + 5'-Deoxyadenosine + L-Methionine + Formate + CO (R03472, EC 4.1.99.17). Catalysed by phosphomethylpyrimidine synthase: thiC (MYVALT_H_00060).
Step 7: 4-Amino-2-methyl-5-(phosphooxymethyl)pyrimidine <=> 4-Amino-5-hydroxymethyl-2-methylpyrimidine diphosphate. ATP + 4-Amino-2-methyl-5-(phosphooxymethyl)pyrimidine <=> ADP + 4-Amino-5-hydroxymethyl-2-methylpyrimidine diphosphate (R04509, EC 2.7.4.7). Catalysed by hydroxymethylpyrimidine/phosphomethylpyrimidine kinase: thiD (MYVALT_H_00140).
Step 8: 4-Amino-5-hydroxymethyl-2-methylpyrimidine diphosphate + 2-(2-Carboxy-4-methylthiazol-5-yl)ethyl phosphate <=> Thiamin monophosphate. 4-Amino-5-hydroxymethyl-2-methylpyrimidine diphosphate + 2-(2-Carboxy-4-methylthiazol-5-yl)ethyl phosphate <=> Thiamin monophosphate + Diphosphate + CO2 (R10712, EC 2.5.1.3). Catalysed by thiamine-phosphate pyrophosphorylase: MYVALT_E_00410.
Step 9: Thiamin monophosphate <=> Thiamin diphosphate. ATP + Thiamin monophosphate <=> ADP + Thiamin diphosphate (R00617, EC 2.7.4.16). Catalysed by thiamine-monophosphate kinase: thiL (MYVALT_F_00430).

[Pyrimidine deoxyribonucleotide biosynthesis, UDP => dTTP (module M00938, partly present)]
Step 1: UDP <=> dUDP. Reaction R02018 (nrdA, nrdB), as in step 7 of module M00053.
Step 2: dUDP <=> dUTP. Reaction R02331 (ndk), as in step 8 of module M00053.
Step 3: dUTP <=> dUMP. Reaction R02100. No gene is listed for this step.
Step 4: dUMP <=> dTMP. dUMP + 5,10-Methylenetetrahydrofolate <=> Dihydrofolate + dTMP (R02101, EC 2.1.1.45). Catalysed by thymidylate synthase: thyA (MYVALT_G_02620).
Step 5: dTMP <=> dTDP. ATP + dTMP <=> ADP + dTDP (R02094, EC 2.7.4.9). Catalysed by dTMP kinase: tmk (MYVALT_F_02950).
Step 6: dTDP <=> dTTP. ATP + dTDP <=> ADP + dTTP (R02093, EC 2.7.4.6). Catalysed by nucleoside-diphosphate kinase: ndk.

[Tryptophan biosynthesis, chorismate => tryptophan (module M00023, partly present)]
Step 1: Chorismate <=> Anthranilate. Reaction R00985 or R00986. No gene is listed for this step.
Step 2: Anthranilate <=> N-(5-Phospho-D-ribosyl)anthranilate. N-(5-Phospho-D-ribosyl)anthranilate + Diphosphate <=> Anthranilate + 5-Phospho-alpha-D-ribose 1-diphosphate (R01073, EC 2.4.2.18). Catalysed by anthranilate phosphoribosyltransferase: trpD (MYVALT_E_00680).
Step 3: N-(5-Phospho-D-ribosyl)anthranilate <=> 1-(2-Carboxyphenylamino)-1-deoxy-D-ribulose 5-phosphate (R03509, EC 5.3.1.24). Catalysed by phosphoribosylanthranilate isomerase: trpF (MYVALT_F_02110).
Step 4: 1-(2-Carboxyphenylamino)-1-deoxy-D-ribulose 5-phosphate <=> Indoleglycerol phosphate. 1-(2-Carboxyphenylamino)-1-deoxy-D-ribulose 5-phosphate <=> Indoleglycerol phosphate + CO2 + H2O (R03508, EC 4.1.1.48). Catalysed by indole-3-glycerol phosphate synthase: trpC (MYVALT_E_00670).
Step 5: Indoleglycerol phosphate <=> L-Tryptophan. L-Serine + Indoleglycerol phosphate <=> L-Tryptophan + D-Glyceraldehyde 3-phosphate + H2O (R02722, EC 4.2.1.20). Catalysed by tryptophan synthase alpha chain: trpA (MYVALT_F_02130); tryptophan synthase beta chain: trpB (MYVALT_F_02120).

[ADP-LDmanHep biosynthesis, sedoheptulose-7P => ADP-LDmanHep (module M00064, partly present)]
Step 1: Sedoheptulose 7-phosphate <=> D-glycero-beta-D-manno-Heptose 7-phosphate. Reaction R05645. No gene is listed for this step.
Step 2: D-glycero-beta-D-manno-Heptose 7-phosphate <=> D-glycero-beta-D-manno-Heptose 1,7-bisphosphate. ATP + D-glycero-beta-D-manno-Heptose 7-phosphate <=> ADP + D-glycero-beta-D-manno-Heptose 1,7-bisphosphate (R05646, EC 2.7.1.167). Catalysed by D-glycero-beta-D-manno-heptose-7-phosphate kinase: rfaE (MYVALT_G_02470).
Step 3: D-glycero-beta-D-manno-Heptose 1,7-bisphosphate <=> D-glycero-beta-D-manno-Heptose 1-phosphate. D-glycero-beta-D-manno-Heptose 1,7-bisphosphate + H2O <=> D-glycero-beta-D-manno-Heptose 1-phosphate + Orthophosphate (R05647, EC 3.1.3.82). Catalysed by D-glycero-D-manno-heptose 1,7-bisphosphate phosphatase: MYVALT_G_01570.
Step 4: D-glycero-beta-D-manno-Heptose 1-phosphate <=> ADP-D-glycero-beta-D-manno-heptose. ATP + D-glycero-beta-D-manno-Heptose 1-phosphate <=> Diphosphate + ADP-D-glycero-beta-D-manno-heptose (R05644, EC 2.7.7.70). Catalysed by D-glycero-beta-D-manno-heptose 1-phosphate adenylyltransferase: MYVALT_G_00840.
Step 5: ADP-D-glycero-beta-D-manno-heptose <=> ADP-L-glycero-beta-D-manno-heptose (R05176, EC 5.1.3.20). Catalysed by ADP-L-glycero-D-manno-heptose 6-epimerase: hldD (MYVALT_G_02480).

[Pyridoxal phosphate biosynthesis, erythrose-4P => pyridoxal-P (module M00124, partly present)]
Step 1: D-Erythrose 4-phosphate <=> 4-Phospho-D-erythronate. Reaction R01825. No gene is listed for this step.
Step 2: 4-Phospho-D-erythronate <=> 2-Oxo-3-hydroxy-4-phosphobutanoate. Reaction R04210. No gene is listed for this step.
Step 3: 2-Oxo-3-hydroxy-4-phosphobutanoate <=> O-Phospho-4-hydroxy-L-threonine. Reaction R05085. No gene is listed for this step.
Step 4: O-Phospho-4-hydroxy-L-threonine <=> 2-Amino-3-oxo-4-phosphonooxybutyrate. O-Phospho-4-hydroxy-L-threonine + NAD+ <=> 2-Amino-3-oxo-4-phosphonooxybutyrate + NADH + H+ (R05681, EC 1.1.1.262). Catalysed by 4-hydroxythreonine-4-phosphate dehydrogenase: pdxA (MYVALT_G_01530).
Step 5: 2-Amino-3-oxo-4-phosphonooxybutyrate <=> 3-Amino-2-oxopropyl phosphate. 2-Amino-3-oxo-4-phosphonooxybutyrate <=> 3-Amino-2-oxopropyl phosphate + CO2 (R07406, EC 1.1.1.262). Catalysed by 4-hydroxythreonine-4-phosphate dehydrogenase: pdxA.
Step 6: 3-Amino-2-oxopropyl phosphate <=> Pyridoxine phosphate. 3-Amino-2-oxopropyl phosphate + 1-Deoxy-D-xylulose 5-phosphate <=> Pyridoxine phosphate + Orthophosphate + 2 H2O (R05838, EC 2.6.99.2). Catalysed by pyridoxine 5-phosphate synthase: pdxJ (MYVALT_G_02870).
Step 7: Pyridoxine phosphate <=> Pyridoxal phosphate. Pyridoxine phosphate + Oxygen <=> Hydrogen peroxide + Pyridoxal phosphate (R00278, EC 1.4.3.5). Catalysed by pyridoxamine 5'-phosphate oxidase: pdxH (MYVALT_C_00090).

[CMP-KDO biosynthesis, ribulose-5P => CMP-KDO (module M00063, partly present)]
Step 1: D-Ribulose 5-phosphate <=> D-Arabinose 5-phosphate. D-Arabinose 5-phosphate <=> D-Ribulose 5-phosphate (R01530, EC 5.3.1.13). Catalysed by arabinose-5-phosphate isomerase: kdsD (MYVALT_G_01180).
Step 2: D-Arabinose 5-phosphate <=> 3-Deoxy-D-manno-octulosonate 8-phosphate. 3-Deoxy-D-manno-octulosonate 8-phosphate + Orthophosphate <=> Phosphoenolpyruvate + D-Arabinose 5-phosphate + H2O (R03254, EC 2.5.1.55). Catalysed by 2-dehydro-3-deoxyphosphooctonate aldolase (KDO 8-P synthase): kdsA (MYVALT_F_02480).
Step 3: 3-Deoxy-D-manno-octulosonate 8-phosphate <=> 3-Deoxy-D-manno-octulosonate. Reaction R03350. No gene is listed for this step.
Step 4: 3-Deoxy-D-manno-octulosonate <=> CMP-3-deoxy-D-manno-octulosonate. CTP + 3-Deoxy-D-manno-octulosonate <=> Diphosphate + CMP-3-deoxy-D-manno-octulosonate (R03351, EC 2.7.7.38). Catalysed by 3-deoxy-manno-octulosonate cytidylyltransferase (CMP-KDO synthetase): kdsB (MYVALT_F_01020).

[C1-unit interconversion, prokaryotes (module M00140, partly present)]
Step 1: Tetrahydrofolate <=> 5,10-Methylenetetrahydrofolate. 5,10-Methylenetetrahydrofolate + Glycine + H2O <=> Tetrahydrofolate + L-Serine (R00945, EC 2.1.2.1). Catalysed by glycine hydroxymethyltransferase: glyA1 (MYVALT_F_02210).
Step 2: 5,10-Methylenetetrahydrofolate <=> 5,10-Methenyltetrahydrofolate. 5,10-Methylenetetrahydrofolate + NADP+ <=> 5,10-Methenyltetrahydrofolate + NADPH (R01220, EC 1.5.1.5). Catalysed by methylenetetrahydrofolate dehydrogenase (NADP+) / methenyltetrahydrofolate cyclohydrolase: folD (MYVALT_F_02270).
Step 3: 5,10-Methenyltetrahydrofolate <=> 10-Formyltetrahydrofolate. 5,10-Methenyltetrahydrofolate + H2O <=> 10-Formyltetrahydrofolate + H+ (R01655, EC 3.5.4.9). Catalysed by methylenetetrahydrofolate dehydrogenase (NADP+) / methenyltetrahydrofolate cyclohydrolase: folD.
Step 4: 10-Formyltetrahydrofolate <=> Tetrahydrofolate. Reaction R00943. No gene is listed for this step.

[Pantothenate biosynthesis, valine/L-aspartate => pantothenate (module M00119, partly present)]
Step 1: L-Valine <=> 3-Methyl-2-oxobutanoic acid. Reaction R01214 (ilvE), as in step 5 of module M00019.
Step 2: 3-Methyl-2-oxobutanoic acid <=> 2-Dehydropantoate. 5,10-Methylenetetrahydrofolate + 3-Methyl-2-oxobutanoic acid + H2O <=> Tetrahydrofolate + 2-Dehydropantoate (R01226, EC 2.1.2.11). Catalysed by 3-methyl-2-oxobutanoate hydroxymethyltransferase: panB (MYVALT_F_00860).
Step 3: 2-Dehydropantoate <=> (R)-Pantoate. Reaction R02472. No gene is listed for this step.
Step 4: New starting compound: L-Aspartate <=> beta-Alanine. Reaction R00489. No gene is listed for this step.
Step 5: (R)-Pantoate + beta-Alanine <=> Pantothenate. ATP + (R)-Pantoate + beta-Alanine <=> AMP + Diphosphate + Pantothenate (R02473, EC 6.3.2.1). Catalysed by pantoate--beta-alanine ligase: panC (MYVALT_F_01350).

[Biotin biosynthesis, pimeloyl-ACP/CoA => biotin (module M00123, partly present)]
Step 1: Pimeloyl-[acyl-carrier protein] <=> 8-Amino-7-oxononanoate. Reaction R10124. No gene is listed for this step.
Step 2: New starting compound: Pimeloyl-CoA <=> 8-Amino-7-oxononanoate. Reaction R03210. No gene is listed for this step.
Step 3: 8-Amino-7-oxononanoate <=> 7,8-Diaminononanoate. S-Adenosyl-L-methionine + 8-Amino-7-oxononanoate <=> S-Adenosyl-4-methylthio-2-oxobutanoate + 7,8-Diaminononanoate (R03231, EC 2.6.1.62). Catalysed by adenosylmethionine---8-amino-7-oxononanoate aminotransferase: bioA (MYVALT_G_00770).
Step 4: 7,8-Diaminononanoate <=> Dethiobiotin. ATP + 7,8-Diaminononanoate + CO2 <=> ADP + Orthophosphate + Dethiobiotin (R03182, EC 6.3.3.3). Catalysed by dethiobiotin synthetase: bioD (MYVALT_G_00760).
Step 5: Dethiobiotin <=> Biotin. Dethiobiotin + Sulfur donor + 2 S-Adenosyl-L-methionine + 2 e- + 2 H+ <=> Biotin + 2 L-Methionine + 2 5'-Deoxyadenosine (R01078, EC 2.8.1.6). Catalysed by biotin synthase: bioB (MYVALT_F_02990).

[Isoleucine biosynthesis, pyruvate => 2-oxobutanoate (module M00535, partly present)]
Step 1: Pyruvate <=> (R)-2-Methylmalate. Reaction R07399. No gene is listed for this step.
Step 2: (R)-2-Methylmalate <=> 2-Methylmaleate. (R)-2-Methylmalate <=> 2-Methylmaleate + H2O (R03896, EC 4.2.1.35). Catalysed by 3-isopropylmalate/(R)-2-methylmalate dehydratase large subunit: leuC; 3-isopropylmalate/(R)-2-methylmalate dehydratase small subunit: leuD.
Step 3: 2-Methylmaleate <=> D-erythro-3-Methylmalate. 2-Methylmaleate + H2O <=> D-erythro-3-Methylmalate (R03898, EC 4.2.1.35). Catalysed by 3-isopropylmalate/(R)-2-methylmalate dehydratase large subunit: leuC; 3-isopropylmalate/(R)-2-methylmalate dehydratase small subunit: leuD.
Step 4: D-erythro-3-Methylmalate <=> 2-Oxobutanoate. 2-Oxobutanoate + CO2 + NADH + H+ <=> D-erythro-3-Methylmalate + NAD+ (R00994, EC 1.1.1.85). Catalysed by 3-isopropylmalate dehydrogenase: leuB.

[Und-P-alpha-L-Ara4N biosynthesis, UDP-Glc => UDP-L-Ara4FN => Und-P-alpha-L-Ara4N (module M00761, partly present)]
Step 1: UDP-glucose <=> UDP-glucuronate. UDP-glucose + H2O + 2 NAD+ <=> UDP-glucuronate + 2 NADH + 2 H+ (R00286, EC 1.1.1.22). Catalysed by UDPglucose 6-dehydrogenase: udg (MYVALT_G_02460).
Step 2: UDP-glucuronate <=> UDP-L-Ara4O. Reaction R07658. No gene is listed for this step.
Step 3: UDP-L-Ara4O <=> UDP-L-Ara4N. Reaction R07659. No gene is listed for this step.
Step 4: UDP-L-Ara4N <=> UDP-L-Ara4FN. Reaction R07660. No gene is listed for this step.
Step 5: UDP-L-Ara4FN <=> Undecaprenyl phosphate alpha-L-Ara4FN. UDP-L-Ara4FN + di-trans,poly-cis-Undecaprenyl phosphate <=> Undecaprenyl phosphate alpha-L-Ara4FN + UDP (R07661, EC 2.4.2.53). Catalysed by undecaprenyl-phosphate 4-deoxy-4-formamido-L-arabinose transferase: arnC (MYVALT_F_03500).
Step 6: Undecaprenyl phosphate alpha-L-Ara4FN <=> Undecaprenyl phosphate alpha-L-Ara4N. Undecaprenyl phosphate alpha-L-Ara4FN + H2O <=> Undecaprenyl phosphate alpha-L-Ara4N + Formate (R07662, EC 3.5.1.-). Catalysed by undecaprenyl phosphate-alpha-L-ara4FN deformylase: arnD (MYVALT_F_03520).

[Thiamine salvage pathway, HMP/HET => TMP (module M00899, partly present)]
Step 1: 5-(2-Hydroxyethyl)-4-methylthiazole <=> 4-Methyl-5-(2-phosphooxyethyl)thiazole. Reaction R04448. No gene is listed for this step.
Step 2: New starting compound: 4-Amino-5-hydroxymethyl-2-methylpyrimidine <=> 4-Amino-2-methyl-5-(phosphooxymethyl)pyrimidine. ATP + 4-Amino-5-hydroxymethyl-2-methylpyrimidine <=> ADP + 4-Amino-2-methyl-5-(phosphooxymethyl)pyrimidine (R03471, EC 2.7.1.49). Catalysed by hydroxymethylpyrimidine/phosphomethylpyrimidine kinase: thiD.
Step 3: 4-Amino-2-methyl-5-(phosphooxymethyl)pyrimidine <=> 4-Amino-5-hydroxymethyl-2-methylpyrimidine diphosphate. Reaction R04509 (thiD), as in step 7 of module M00895.
Step 4: 4-Amino-5-hydroxymethyl-2-methylpyrimidine diphosphate + 4-Methyl-5-(2-phosphooxyethyl)thiazole <=> Thiamin monophosphate. 4-Amino-5-hydroxymethyl-2-methylpyrimidine diphosphate + 4-Methyl-5-(2-phosphooxyethyl)thiazole <=> Diphosphate + Thiamin monophosphate (R03223, EC 2.5.1.3). Catalysed by thiamine-phosphate pyrophosphorylase: MYVALT_E_00410.

[C10-C20 isoprenoid biosynthesis, bacteria (module M00364, partly present)]
Step 1: Dimethylallyl diphosphate + Isopentenyl diphosphate <=> Geranyl diphosphate. Dimethylallyl diphosphate + Isopentenyl diphosphate <=> Diphosphate + Geranyl diphosphate (R01658, EC 2.5.1.1). Catalysed by farnesyl diphosphate synthase: fppS (MYVALT_C_00220).
Step 2: Geranyl diphosphate + Isopentenyl diphosphate <=> trans,trans-Farnesyl diphosphate. Geranyl diphosphate + Isopentenyl diphosphate <=> Diphosphate + trans,trans-Farnesyl diphosphate (R02003, EC 2.5.1.10). Catalysed by farnesyl diphosphate synthase: fppS.
Step 3: trans,trans-Farnesyl diphosphate + Isopentenyl diphosphate <=> Geranylgeranyl diphosphate. Reaction R02061. No gene is listed for this step.

[Methionine degradation (module M00035, partly present)]
Step 1: L-Methionine <=> S-Adenosyl-L-methionine. Orthophosphate + Diphosphate + S-Adenosyl-L-methionine <=> ATP + L-Methionine + H2O (R00177, EC 2.5.1.6). Catalysed by S-adenosylmethionine synthetase: metK (MYVALT_G_00620).
Step 2: S-Adenosyl-L-methionine <=> S-Adenosyl-L-homocysteine. Reaction R04858. No gene is listed for this step.
Step 3: S-Adenosyl-L-homocysteine <=> L-Homocysteine. S-Adenosyl-L-homocysteine + H2O <=> Adenosine + L-Homocysteine (R00192, EC 3.13.2.1). Catalysed by adenosylhomocysteinase: ahcY (MYVALT_G_00650).
Step 4: L-Serine + L-Homocysteine <=> L-Cystathionine. Reaction R01290. No gene is listed for this step.

[UDP-Glc biosynthesis, Glc => UDP-Glc (module M00549, partly present)]
Step 1: alpha-D-Glucose <=> alpha-D-Glucose 6-phosphate. Reaction R01786 or R02189. No gene is listed for this step.
Step 2: alpha-D-Glucose 6-phosphate <=> D-Glucose 1-phosphate. D-Glucose 1-phosphate <=> alpha-D-Glucose 6-phosphate (R00959, EC 5.4.2.2). Catalysed by phosphomannomutase / phosphoglucomutase: MYVALT_G_02110.
Step 3: D-Glucose 1-phosphate <=> UDP-glucose. UTP + D-Glucose 1-phosphate <=> Diphosphate + UDP-glucose (R00289, EC 2.7.7.9). Catalysed by UTP--glucose-1-phosphate uridylyltransferase: gtaB (MYVALT_C_00150).

[Further reactions]
2-Oxoglutarate <=> L-Glutamate. L-Glutamate + NADP+ + H2O <=> 2-Oxoglutarate + Ammonia + NADPH + H+ (R00248, EC 1.4.1.3). Catalysed by glutamate dehydrogenase (NAD(P)+): gdhA (MYVALT_G_01300).
5'-Methylthioadenosine <=> S-Methyl-5-thio-D-ribose 1-phosphate. 5'-Methylthioadenosine + Orthophosphate <=> Adenine + S-Methyl-5-thio-D-ribose 1-phosphate (R01402, EC 2.4.2.28). Catalysed by purine-nucleoside/S-methyl-5'-thioadenosine phosphorylase / adenosine deaminase: MYVALT_F_03630.
4-Methylthio-2-oxobutanoic acid <=> L-Methionine. 4-Methylthio-2-oxobutanoic acid + L-Glutamate <=> L-Methionine + 2-Oxoglutarate (R07396, EC 2.6.1.57). Catalysed by aromatic-amino-acid transaminase: tyrB (MYVALT_H_00030).
Geranylgeranyl diphosphate <=> Prephytoene diphosphate. 2 Geranylgeranyl diphosphate <=> Diphosphate + Prephytoene diphosphate (R02065, EC 2.5.1.32). Catalysed by 15-cis-phytoene synthase: MYVALT_F_02820.
Prephytoene diphosphate <=> 15-cis-Phytoene. Prephytoene diphosphate <=> Diphosphate + 15-cis-Phytoene (R04218, EC 2.5.1.32). Catalysed by 15-cis-phytoene synthase: MYVALT_F_02820.
L-Glutamate <=> L-Glutamyl-tRNA(Glu). tRNA(Glu) + L-Glutamate + ATP <=> L-Glutamyl-tRNA(Glu) + Diphosphate + AMP (R05578, EC 6.1.1.17). Catalysed by glutamyl-tRNA synthetase: gltX (MYVALT_F_03880).
2-Phosphoglycolate <=> Glycolate. 2-Phosphoglycolate + H2O <=> Glycolate + Orthophosphate (R01334, EC 3.1.3.18). Catalysed by phosphoglycolate phosphatase: MYVALT_G_02690.
Glycine <=> Ammonia. Glycine + Tetrahydrofolate + NAD+ <=> 5,10-Methylenetetrahydrofolate + Ammonia + CO2 + NADH + H+ (R01221, EC 1.4.1.27). Catalysed by dihydrolipoyl dehydrogenase: lpd, odhL.
Guanosine <=> alpha-D-Ribose 1-phosphate. Guanosine + Orthophosphate <=> Guanine + alpha-D-Ribose 1-phosphate (R02147, EC 2.4.2.1). Catalysed by purine-nucleoside/S-methyl-5'-thioadenosine phosphorylase / adenosine deaminase: MYVALT_F_03630.
L-Homocysteine <=> L-Methionine. 5-Methyltetrahydropteroyltri-L-glutamate + L-Homocysteine <=> Tetrahydropteroyltri-L-glutamate + L-Methionine (R04405, EC 2.1.1.14). Catalysed by 5-methyltetrahydropteroyltriglutamate--homocysteine methyltransferase: metE (MYVALT_G_00250).
Nicotinate D-ribonucleotide <=> Deamino-NAD+. ATP + Nicotinate D-ribonucleotide <=> Diphosphate + Deamino-NAD+ (R03005, EC 2.7.7.18). Catalysed by nicotinate-nucleotide adenylyltransferase: nadD (MYVALT_F_01640).
Deamino-NAD+ <=> NAD+. ATP + Deamino-NAD+ + L-Glutamine + H2O <=> AMP + Diphosphate + NAD+ + L-Glutamate (R00257, EC 6.3.5.1). Catalysed by NAD+ synthase (glutamine-hydrolysing): nadE (MYVALT_F_01620).
(Z)-But-2-ene-1,2,3-tricarboxylate <=> (2S,3R)-3-Hydroxybutane-1,2,3-tricarboxylate. (2S,3R)-3-Hydroxybutane-1,2,3-tricarboxylate <=> (Z)-But-2-ene-1,2,3-tricarboxylate + H2O (R04425, EC 4.2.1.99). Catalysed by aconitate hydratase A / 2-methylisocitrate dehydratase: acoA.
L-Leucine <=> 4-Methyl-2-oxopentanoate. L-Leucine + 2-Oxoglutarate <=> 4-Methyl-2-oxopentanoate + L-Glutamate (R01090, EC 2.6.1.42). Catalysed by branched-chain amino acid aminotransferase: ilvE.
D-Mannose 6-phosphate <=> D-Mannose 1-phosphate (R01818, EC 5.4.2.8). Catalysed by phosphomannomutase / phosphoglucomutase: MYVALT_G_02110.
Anthraniloyl-CoA <=> 2-Methylquinolin-4-ol. Anthraniloyl-CoA + 2 Malonyl-CoA <=> 2-Methylquinolin-4-ol + 3 CO2 + 3 CoA (R12049, EC 2.3.1.-). Catalysed by acyl carrier protein: acpP (MYVALT_G_02770).
Indoleglycerol phosphate <=> Indole. Indoleglycerol phosphate <=> Indole + D-Glyceraldehyde 3-phosphate (R02340, EC 4.2.1.20). Catalysed by tryptophan synthase alpha chain: trpA; tryptophan synthase beta chain: trpB.
Shikimate <=> Shikimate 3-phosphate. ATP + Shikimate <=> ADP + Shikimate 3-phosphate (R02412, EC 2.7.1.71). Catalysed by shikimate kinase: aroK (MYVALT_E_00360).
5,10-Methylenetetrahydrofolate <=> 5-Methyltetrahydrofolate. 5-Methyltetrahydrofolate + NAD+ <=> 5,10-Methylenetetrahydrofolate + NADH + H+ (R07168, EC 1.5.1.54). Catalysed by methylenetetrahydrofolate reductase (NADH): metF (MYVALT_G_00670).
Adenosine <=> Inosine. Adenosine + H2O <=> Inosine + Ammonia (R01560, EC 3.5.4.4). Catalysed by purine-nucleoside/S-methyl-5'-thioadenosine phosphorylase / adenosine deaminase: MYVALT_F_03630.
Inosine <=> Hypoxanthine. Inosine + Orthophosphate <=> Hypoxanthine + alpha-D-Ribose 1-phosphate (R01863, EC 2.4.2.1). Catalysed by purine-nucleoside/S-methyl-5'-thioadenosine phosphorylase / adenosine deaminase: MYVALT_F_03630.
Thiamin monophosphate <=> Thiamine. Thiamin monophosphate + H2O <=> Thiamine + Orthophosphate (R02135, EC 3.1.3.100). Catalysed by ribosome biogenesis GTPase / thiamine phosphate phosphatase: rsgA (MYVALT_G_02570).
(2R)-3-Sulfolactate <=> 3-Sulfopyruvate. (2R)-3-Sulfolactate + NAD+ <=> 3-Sulfopyruvate + NADH + H+ (R07136, EC 1.1.1.37). Catalysed by malate dehydrogenase: mdh.
L-Tyrosine <=> 3-(4-Hydroxyphenyl)pyruvate. L-Tyrosine + 2-Oxoglutarate <=> 3-(4-Hydroxyphenyl)pyruvate + L-Glutamate (R00734, EC 2.6.1.57, 2.6.1.9). Catalysed by histidinol-phosphate aminotransferase: hisC1; aromatic-amino-acid transaminase: tyrB.
8-Amino-7-(carboxyamino)nonanoate <=> Dethiobiotin. 8-Amino-7-(carboxyamino)nonanoate + ATP <=> Dethiobiotin + ADP + Orthophosphate (R12934, EC 6.3.3.3). Catalysed by dethiobiotin synthetase: bioD.
Rhamnosyl-N-acetyl-glucosaminyl-decaprenyl diphosphate + UDP-alpha-D-galactofuranose <=> Glycolipid 3. UDP-alpha-D-galactofuranose + Rhamnosyl-N-acetyl-glucosaminyl-decaprenyl diphosphate <=> UDP + Glycolipid 3 (R12078, EC 2.4.1.287). Catalysed by rhamnopyranosyl-N-acetylglucosaminyl-diphospho-decaprenol beta-1,3/1,4-galactofuranosyltransferase: MYVALT_G_02990.
Glycolipid 3 <=> Glycolipid 4. UDP-alpha-D-galactofuranose + Glycolipid 3 <=> UDP + Glycolipid 4 (R12079, EC 2.4.1.287). Catalysed by rhamnopyranosyl-N-acetylglucosaminyl-diphospho-decaprenol beta-1,3/1,4-galactofuranosyltransferase: MYVALT_G_02990.
1D-myo-Inositol 3-phosphate <=> myo-Inositol. 1D-myo-Inositol 3-phosphate + H2O <=> myo-Inositol + Orthophosphate (R01187, EC 3.1.3.25). Catalysed by myo-inositol-1(or 4)-monophosphatase: suhB (MYVALT_F_02580).
L-Arginine <=> Agmatine. L-Arginine <=> Agmatine + CO2 (R00566, EC 4.1.1.19). Catalysed by arginine decarboxylase: adiA (MYVALT_F_01390).
(S)-Malate <=> Pyruvate + CO2. (S)-Malate + NADP+ <=> Pyruvate + CO2 + NADPH + H+ (R00216, EC 1.1.1.40). Catalysed by malate dehydrogenase (oxaloacetate-decarboxylating)(NADP+): maeB (MYVALT_F_00440).
Dihydrolipoylprotein <=> Lipoylprotein. Dihydrolipoylprotein + NAD+ <=> Lipoylprotein + NADH + H+ (R03815, EC 1.8.1.4). Catalysed by dihydrolipoyl dehydrogenase: lpd, odhL.
